Organism: Bos taurus
Category: Metabolic
Propagated by homology from PW020645

## Summary
A triglyceride (TG, triacylglycerol, TAG, or triacylglyceride) is an ester derived from glycerol and three fatty acids. Triglycerides are the main constituents of body fat in humans and other animals, as well as vegetable fat. They are also present in the blood to enable the bidirectional transference of adipose fat and blood glucose from the liver, and are a major component of human skin oils. (Wikipedia) De novo biosynthesis of triglycerides is also known as the phosphatidic acid pathway, and it is mainly associated with the liver and adipose tissue. All membrane-localized enzymes are coloured dark green in the image. First, dihydroxyacetone phosphate (or glycerone phosphate) from glycolysis is used by the cytosolic enzyme glycerol-3-phosphate dehydrogenase [NAD(+)] to synthesize sn-glycerol 3-phosphate. Second, the mitochondrial outer membrane enzyme glycerol-3-phosphate acyltransferase esterifies an acyl-group to the sn-1 position of sn-glycerol 3-phosphate to form 1-acyl-sn-glycerol 3-phosphate (lysophosphatidic acid or LPA). The next three steps are localized to the endoplasmic reticulum membrane. The enzyme 1-acyl-sn-glycerol-3-phosphate acyltransferase converts LPA into phosphatidic acid (1,2-diacyl-sn-glycerol 3-phosphate) by esterifying an acyl-group to the sn-2 position of the glycerol backbone. Next, magnesium-dependent phosphatidate phosphatase catalyzes the conversion of phosphatidic acid into diacylglycerol. Last, the enzyme diacylglycerol O-acyltransferase synthesizes triacylglycerol from diacylglycerol and a fatty acyl-CoA.

## Reactions among these elements
1. Dihydroxyacetone phosphate + NADH => Glycerol 3-phosphate + NAD; catalyst: Glycerol-3-phosphate dehydrogenase [NAD(+)], cytoplasmic (GPD1)
2. Docosanoyl-CoA + Glycerol 3-phosphate => Coenzyme A + LysoPA(22:0/0:0); catalyst: Glycerol-3-phosphate acyltransferase (GNPAT)
3. LysoPA(22:0/0:0) + Erucoyl-CoA => Coenzyme A + PA(22:0/22:1(13Z)); catalyst: 1-Acyl-sn-glycerol-3-phosphate acyltransferase (AGPAT1)
4. PA(22:0/22:1(13Z)) + Water => DG(22:0/22:1(13Z)/0:0) + Phosphate; catalyst: Phosphatidate phosphatase
5. DG(22:0/22:1(13Z)/0:0) + Gondoyl-CoA => TG(22:0/22:1(13Z)/20:1(11Z)) + Coenzyme A; catalyst: Diacylglycerol O-acyltransferase

## Proteins
Glycerol-3-phosphate dehydrogenase [NAD(+)], cytoplasmic (GPD1, Q5EA88)

## Metabolites
Coenzyme A; DG(22:0/22:1(13Z)/0:0); Dihydroxyacetone phosphate; Docosanoyl-CoA; Erucoyl-CoA; Glycerol 3-phosphate; Gondoyl-CoA; Hydrogen Ion; LysoPA(22:0/0:0); NAD; NADH; PA(22:0/22:1(13Z)); Phosphate; TG(22:0/22:1(13Z)/20:1(11Z)); Water

Pathway: De Novo Triacylglycerol Biosynthesis TG(22:0/22:1(13Z)/20:1(11Z)) (PW155000)